One subsystem of HOP92 (SysBioChalmers/EnzymeConstrained_humanModels), a genome-scale metabolic model of Homo sapiens: 12 reactions and 13 genes.

1. HMR_1973, EC 1.1.1.62, 1.1.1.64
   4-androstene-3,17-dione + H+ + NADPH → NADP+ + testosterone  (cytosol)
   Genes: HSD17B1 or HSD17B3 or HSD17B7 or HSD17B12 or AKR1C3 or HSD17B11 or HSD17B8
   Evidence: PMID 2197970, 8547185, 8075637, 9536209, 10049998

2. 3-Oxo-5Alpha-Steroid 4-Dehydrogenase (NADP+), EC 1.3.1.22
   H+ + NADPH + testosterone → 5-alpha-dihydrotestosterone + NADP+  (cytosol)
   Genes: SRD5A3 or SRD5A1
   Evidence: PMID 2339109, 1944596, 9208814, 17986282, 9536209

3. HMR_2025, EC 3.1.6.2
   5-alpha-dihydrotestosterone + H+ + sulfate ⇌ 5alpha-dihydrotestosterone-sulfate + H2O  (cytosol)
   Genes: STS
   Evidence: PMID 11886493

4. HMR_1974, EC 1.1.1.62, 1.1.1.64
   4-androstene-3,17-dione + H+ + NADPH → NADP+ + testosterone  (endoplasmic reticulum)
   Genes: HSD17B1 or HSD17B3 or HSD17B7 or HSD17B12 or AKR1C3 or HSD17B11 or HSD17B8
   Evidence: PMID 10049998

5. HMR_1977, EC 1.3.1.22
   H+ + NADPH + testosterone → 5-alpha-dihydrotestosterone + NADP+  (endoplasmic reticulum)
   Genes: SRD5A3 or SRD5A1
   Evidence: PMID 2339109, 1944596, 9208814, 17986282, 9536209

6. Delta4-3-Oxosteroid 5Beta-Reductase, EC 1.3.1.3, 1.3.99.6
   4-androstene-3,17-dione + H+ + NADPH ⇌ 5alpha-androstane-3,17-dione + NADP+  (cytosol)
   Genes: AKR1D1

7. 3 (Or 17)Alpha-Hydroxysteroid Dehydrogenase, EC 1.1.1.209, 1.1.1.213, 1.1.1.50
   5alpha-androstane-3,17-dione + H+ + NADH → androsterone + NAD+  (cytosol)
   Genes: AKR1C2 or AKR1C1 or AKR1C3

8. HMR_2020, EC 3.1.6.2
   androsterone sulfate + H2O ⇌ androsterone + H+ + sulfate  (cytosol)
   Genes: STS
   Evidence: PMID 2969800

9. 3 (Or 17)Alpha-Hydroxysteroid Dehydrogenase, EC 1.1.1.209, 1.1.1.213, 1.1.1.50
   5alpha-androstane-3,17-dione + H+ + NADPH → androsterone + NADP+  (cytosol)
   Genes: AKR1C2 or AKR1C1 or AKR1C3

10. HMR_2015, EC 1.3.1.22
   4-androstene-3,17-dione + H+ + NADPH ⇌ 5alpha-androstane-3,17-dione + NADP+  (endoplasmic reticulum)
   Genes: SRD5A3 or SRD5A1

11. HMR_2017, EC 1.1.1.209, 1.1.1.213, 1.1.1.50
   5alpha-androstane-3,17-dione + H+ + NADH → androsterone + NAD+  (endoplasmic reticulum)
   Genes: AKR1C2 or AKR1C1 or AKR1C3

12. HMR_2019, EC 1.1.1.209, 1.1.1.213, 1.1.1.50
   5alpha-androstane-3,17-dione + H+ + NADPH → androsterone + NADP+  (endoplasmic reticulum)
   Genes: AKR1C2 or AKR1C1 or AKR1C3

Genes: HSD17B1, HSD17B3, HSD17B7, HSD17B12, AKR1C3, HSD17B11, HSD17B8, SRD5A3, SRD5A1, AKR1D1, AKR1C2, AKR1C1, STS

Subsystem: Androgen metabolism